# Phosphatidylcholine Biosynthesis PC(20:5(5Z,8Z,11Z,14Z,17Z)/20:0) (PW132809)

Organism: Mus musculus
Category: Metabolic
Propagated by homology from PW015649

## Description
Phosphatidylcholines (PC) are a class of phospholipids that incorporate a phosphocholine headgroup into a diacylglycerol backbone. They are the most abundant phospholipid in eukaryotic cell membranes and has both structural and signalling roles. In eukaryotes, there exist two phosphatidylcholine biosynthesis pathways: the Kennedy pathway and the methylation pathway. The Kennedy pathway begins with the direct phosphorylation of free choline into phosphocholine followed by conversion into CDP-choline and subsequently phosphatidylcholine. It is the major synthesis route in animals. The methylation pathway involves the 3 successive methylations of phosphatidylethanolamine to form phosphatidylcholine. The first reaction of the Kennedy pathway involves the cytosol-localized enzyme choline/ethanolamine kinase catalyzing the conversion of choline into phosphocholine. Second, choline-phosphate cytidylyltransferase, localized to the endoplasmic reticulum membrane, catalyzes the conversion of phosphocholine to CDP-choline. Last, choline/ethanolaminephosphotransferase catalyzes phosphatidylcholine biosynthesis from CDP-choline. It requires either magnesium or manganese ions as cofactors. A parallel Kennedy pathway forms phosphatidylethanolamine from ethanolamine - the only difference being a different enzyme, ethanolamine-phosphate cytidylyltransferase, catalyzing the second step. Phosphatidylethanolamine is also synthesized from phosphatidylserine in the mitochondrial membrane by phosphatidylserine decarboxylase. Phosphatidylethanolamine funnels into the methylation pathway in which phosphatidylethanolamine N-methyltransferase (PEMT) then catalyzes three sequential N-methylation steps to convert phosphatidylethanolamine to phosphatidylcholine. PEMT uses S-adenosyl-L-methionine as a methyl donor.

## Proteins
Ethanolamine-phosphate cytidylyltransferase (Pcyt2, Q922E4); Phosphatidylethanolamine N-methyltransferase (Pemt, Q61907); Phosphatidylethanolamine N-methyltransferase (Pemt, Q8R0I1); Choline-phosphate cytidylyltransferase; Choline/ethanolamine kinase; Choline/EthanolaminePhosphoTransferase

## Genes in the diagram
Chka, Cept1

## Metabolites
Adenosine diphosphate; Adenosine triphosphate; Carbon dioxide; CDP-Choline; CDP-ethanolamine; Choline; Cytidine monophosphate; Cytidine triphosphate; DG(20:5(5Z,8Z,11Z,14Z,17Z)/20:0/0:0); Ethanolamine; Hydrogen Ion; O-Phosphoethanolamine; PC(20:5(5Z,8Z,11Z,14Z,17Z)/20:0); PE(20:5(5Z,8Z,11Z,14Z,17Z)/20:0); PE-NMe(20:5(5Z,8Z,11Z,14Z,17Z)/20:0); PE-NMe2(20:5(5Z,8Z,11Z,14Z,17Z)/20:0); Phosphorylcholine; PS(20:5(5Z,8Z,11Z,14Z,17Z)/20:0); Pyrophosphate; S-Adenosylhomocysteine; S-Adenosylmethionine

## Reactions among these elements
1. Ethanolamine + Adenosine triphosphate => O-Phosphoethanolamine + Adenosine diphosphate + Hydrogen Ion; catalysed by Choline/ethanolamine kinase (Chka)
2. Cytidine triphosphate + O-Phosphoethanolamine => Pyrophosphate + CDP-ethanolamine; catalysed by Ethanolamine-phosphate cytidylyltransferase (Pcyt2)
3. CDP-ethanolamine + DG(20:5(5Z,8Z,11Z,14Z,17Z)/20:0/0:0) => Cytidine monophosphate + PE(20:5(5Z,8Z,11Z,14Z,17Z)/20:0); catalysed by Choline/ethanolaminephosphotransferase
4. S-Adenosylmethionine + PE(20:5(5Z,8Z,11Z,14Z,17Z)/20:0) => S-Adenosylhomocysteine + PE-NMe(20:5(5Z,8Z,11Z,14Z,17Z)/20:0); catalysed by Phosphatidylethanolamine N-methyltransferase
5. PE-NMe(20:5(5Z,8Z,11Z,14Z,17Z)/20:0) + S-Adenosylmethionine => PE-NMe2(20:5(5Z,8Z,11Z,14Z,17Z)/20:0) + S-Adenosylhomocysteine; catalysed by Phosphatidylethanolamine N-methyltransferase
6. S-Adenosylmethionine + PE-NMe2(20:5(5Z,8Z,11Z,14Z,17Z)/20:0) => S-Adenosylhomocysteine + PC(20:5(5Z,8Z,11Z,14Z,17Z)/20:0); catalysed by Phosphatidylethanolamine N-methyltransferase
7. Choline + Adenosine triphosphate => Phosphorylcholine + Adenosine diphosphate; catalysed by Choline/ethanolamine kinase (Chka)
8. Phosphorylcholine + Cytidine triphosphate + Hydrogen Ion => CDP-Choline + Pyrophosphate; catalysed by Choline-phosphate cytidylyltransferase (Pcyt1a)
9. CDP-Choline + DG(20:5(5Z,8Z,11Z,14Z,17Z)/20:0/0:0) => Cytidine monophosphate + Hydrogen Ion + PC(20:5(5Z,8Z,11Z,14Z,17Z)/20:0); catalysed by Choline/ethanolaminephosphotransferase
10. PS(20:5(5Z,8Z,11Z,14Z,17Z)/20:0) => PE(20:5(5Z,8Z,11Z,14Z,17Z)/20:0) + Carbon dioxide; catalysed by Phosphatidylserine decarboxylase